A KEGG organism pathway
Organism: Hydrogenophaga sp. BPS33 (Prokaryotes > Bacteria > Betaproteobacteria > Hydrogenophaga)
Projected from a reference pathway through KEGG orthologs, so not all of it need apply to this organism.

Reactions
L-Tyrosine <=> 3-(4-Hydroxyphenyl)pyruvate. L-Tyrosine + 2-Oxoglutarate <=> 3-(4-Hydroxyphenyl)pyruvate + L-Glutamate (R00734, EC 2.6.1.57, 2.6.1.9). Catalysed by histidinol-phosphate aminotransferase: F9K07_17600, F9K07_23890, F9K07_25330; aromatic-amino-acid transaminase: F9K07_13835.
Prephenate => 3-(4-Hydroxyphenyl)pyruvate. Prephenate + NAD+ <=> 3-(4-Hydroxyphenyl)pyruvate + CO2 + NADH + H+ (R01728, EC 1.3.1.12). Catalysed by prephenate dehydrogenase: F9K07_19825.

This pathway is Novobiocin biosynthesis - Hydrogenophaga sp. BPS33.
KEGG pathway hyn00401
Class: Metabolism > Biosynthesis of other secondary metabolites
